Pathway: Metabolic pathways - Methanothermobacter sp. EMTCatA1 (part 2 of 4)
KEGG pathway mete01100
Organism: Methanothermobacter sp. EMTCatA1 (Prokaryotes > Archaea > Methanobacteriota > Methanothermobacter)
Projected from a reference pathway through KEGG orthologs, so not all of it need apply to this organism.

## Coenzyme M biosynthesis (module M00358, complete in this genome)
Step 4: 3-Sulfopyruvate <=> Sulfoacetaldehyde. 3-Sulfopyruvate <=> Sulfoacetaldehyde + CO2 (R05774, EC 4.1.1.79). Catalysed by sulfopyruvate decarboxylase subunit alpha: tca_01163; sulfopyruvate decarboxylase subunit beta: tca_01164.
Step 5: Sulfoacetaldehyde <=> Coenzyme M. [Protein]-S-sulfanyl-L-cysteine + Sulfoacetaldehyde + 4 Reduced ferredoxin + 4 H+ <=> [Protein]-L-cysteine + Coenzyme M + 4 Oxidized ferredoxin (R09153, EC 2.8.1.17). Catalysed by sulfoacetaldehyde sulfurtransferase: porD_1 (tca_01631).

## Ornithine biosynthesis, glutamate => ornithine (module M00028, complete in this genome)
Step 1: L-Glutamate <=> N-Acetyl-L-glutamate. Acetyl-CoA + L-Glutamate <=> CoA + N-Acetyl-L-glutamate (R00259, EC 2.3.1.1). Catalysed by glutamate N-acetyltransferase / amino-acid N-acetyltransferase: argJ (tca_00166).
Step 2: N-Acetyl-L-glutamate <=> N-Acetyl-L-glutamate 5-phosphate. ATP + N-Acetyl-L-glutamate <=> ADP + N-Acetyl-L-glutamate 5-phosphate (R02649, EC 2.7.2.8). Catalysed by acetylglutamate kinase: argB (tca_00167).
Step 3: N-Acetyl-L-glutamate 5-phosphate <=> N-Acetyl-L-glutamate 5-semialdehyde. N-Acetyl-L-glutamate 5-semialdehyde + Orthophosphate + NADP+ <=> N-Acetyl-L-glutamate 5-phosphate + NADPH + H+ (R03443, EC 1.2.1.38). Catalysed by N-acetyl-gamma-glutamyl-phosphate reductase: argC (tca_00813).
Step 4: N-Acetyl-L-glutamate 5-semialdehyde <=> N-Acetylornithine. N-Acetylornithine + 2-Oxoglutarate <=> N-Acetyl-L-glutamate 5-semialdehyde + L-Glutamate (R02283, EC 2.6.1.11). Catalysed by acetylornithine/N-succinyldiaminopimelate aminotransferase: argD (tca_01291).
Step 5: N-Acetylornithine <=> L-Ornithine. N-Acetylornithine + L-Glutamate <=> L-Ornithine + N-Acetyl-L-glutamate (R02282, EC 2.3.1.35). Catalysed by glutamate N-acetyltransferase / amino-acid N-acetyltransferase: argJ.

## Pyrimidine ribonucleotide biosynthesis, UMP => UDP/UTP,CDP/CTP (module M00052, complete in this genome)
Step 1: UMP <=> UDP. ATP + UMP <=> ADP + UDP (R00158, EC 2.7.4.22). Catalysed by uridylate kinase: pyrH (tca_00844).
Step 2: UDP <=> UTP. ATP + UDP <=> ADP + UTP (R00156, EC 2.7.4.6). Catalysed by nucleoside-diphosphate kinase: ndk (tca_00238).
Step 3: UTP <=> CTP. ATP + UTP + Ammonia <=> ADP + Orthophosphate + CTP (R00571, EC 6.3.4.2). Catalysed by CTP synthase: pyrG (tca_00385). Alternatively: ATP + UTP + L-Glutamine + H2O <=> ADP + Orthophosphate + CTP + L-Glutamate (R00573, EC 6.3.4.2). Catalysed by CTP synthase: pyrG.
Step 4: CTP <=> CDP. ATP + CDP <=> ADP + CTP (R00570, EC 2.7.4.6). Catalysed by nucleoside-diphosphate kinase: ndk.

## Molybdenum cofactor biosynthesis, GTP => molybdenum cofactor (module M00880, complete in this genome)
Step 1: GTP <=> (8S)-3',8-Cyclo-7,8-dihydroguanosine 5'-triphosphate. GTP + S-Adenosyl-L-methionine + Reduced acceptor <=> (8S)-3',8-Cyclo-7,8-dihydroguanosine 5'-triphosphate + 5'-Deoxyadenosine + L-Methionine + Acceptor (R09394, EC 4.1.99.22). Catalysed by GTP 3',8-cyclase: moaA_3 (tca_01499).
Step 2: (8S)-3',8-Cyclo-7,8-dihydroguanosine 5'-triphosphate <=> Precursor Z. (8S)-3',8-Cyclo-7,8-dihydroguanosine 5'-triphosphate + H2O <=> Precursor Z + Diphosphate (R11372, EC 4.6.1.17). Catalysed by cyclic pyranopterin monophosphate synthase: moaC2 (tca_00776).
Step 3: Precursor Z <=> Molybdopterin. Precursor Z + 2 Thiocarboxy-[sulfur-carrier protein] <=> Molybdopterin + 2 Sulfur-carrier protein (R09395, EC 2.8.1.12). Catalysed by molybdopterin synthase catalytic subunit: moaE (tca_00133).
Step 4: Molybdopterin <=> Adenylated molybdopterin. ATP + Molybdopterin <=> Diphosphate + Adenylated molybdopterin (R09726, EC 2.7.7.75). Catalysed by molybdopterin adenylyltransferase: moaB (tca_01797).
Step 5: Adenylated molybdopterin <=> Molybdoenzyme molybdenum cofactor. Adenylated molybdopterin + Molybdate <=> Molybdoenzyme molybdenum cofactor + AMP + H2O (R09735, EC 2.10.1.1). Catalysed by molybdopterin molybdotransferase: moeA_1 (tca_00964), moeA_2 (tca_01323).

## Thiamine biosynthesis, archaea, AIR (+ NAD+) => TMP/TPP (module M00896, complete in this genome)
Step 1: Glycine + NAD+ <=> ADP-5-ethyl-4-methylthiazole-2-carboxylate. NAD+ + Glycine + Hydrogen sulfide <=> Nicotinamide + ADP-5-ethyl-4-methylthiazole-2-carboxylate + 3 H2O (R12026, EC 2.4.2.59). Catalysed by sulfide-dependent adenosine diphosphate thiazole synthase: tca_01569.
Step 2: ADP-5-ethyl-4-methylthiazole-2-carboxylate <=> 2-(2-Carboxy-4-methylthiazol-5-yl)ethyl phosphate. Reaction R10711. No gene is listed for this step.
Step 3: New starting compound: Aminoimidazole ribotide <=> 4-Amino-2-methyl-5-(phosphooxymethyl)pyrimidine. Aminoimidazole ribotide + S-Adenosyl-L-methionine <=> 4-Amino-2-methyl-5-(phosphooxymethyl)pyrimidine + 5'-Deoxyadenosine + L-Methionine + Formate + CO (R03472, EC 4.1.99.17). Catalysed by phosphomethylpyrimidine synthase: thiC_1 (tca_01492), thiC_2 (tca_01525).
Step 4: 4-Amino-2-methyl-5-(phosphooxymethyl)pyrimidine <=> 4-Amino-5-hydroxymethyl-2-methylpyrimidine diphosphate. ATP + 4-Amino-2-methyl-5-(phosphooxymethyl)pyrimidine <=> ADP + 4-Amino-5-hydroxymethyl-2-methylpyrimidine diphosphate (R04509, EC 2.7.4.7). Catalysed by hydroxymethylpyrimidine/phosphomethylpyrimidine kinase: thiD (tca_00585).
Step 5: 4-Amino-5-hydroxymethyl-2-methylpyrimidine diphosphate + 2-(2-Carboxy-4-methylthiazol-5-yl)ethyl phosphate <=> Thiamin monophosphate. 4-Amino-5-hydroxymethyl-2-methylpyrimidine diphosphate + 2-(2-Carboxy-4-methylthiazol-5-yl)ethyl phosphate <=> Thiamin monophosphate + Diphosphate + CO2 (R10712, EC 2.5.1.3). Catalysed by thiamine-phosphate diphosphorylase: thiDN (tca_00828).
Step 6: Thiamin monophosphate <=> Thiamin diphosphate. ATP + Thiamin monophosphate <=> ADP + Thiamin diphosphate (R00617, EC 2.7.4.16). Catalysed by thiamine-monophosphate kinase: thiL_1 (tca_01349).

## Adenine ribonucleotide biosynthesis, IMP => ADP,ATP (module M00049, complete in this genome)
Step 1: IMP <=> N6-(1,2-Dicarboxyethyl)-AMP. GTP + IMP + L-Aspartate <=> GDP + Orthophosphate + N6-(1,2-Dicarboxyethyl)-AMP (R01135, EC 6.3.4.4). Catalysed by adenylosuccinate synthase: purA (tca_00586).
Step 2: N6-(1,2-Dicarboxyethyl)-AMP <=> AMP. N6-(1,2-Dicarboxyethyl)-AMP <=> Fumarate + AMP (R01083, EC 4.3.2.2). Catalysed by adenylosuccinate lyase: purB (tca_01486).
Step 3: AMP <=> ADP. ATP + AMP <=> 2 ADP (R00127, EC 2.7.4.3). Catalysed by adenylate kinase: cmk_1 (tca_00027), cmk_3 (tca_01611); adenylate kinase: tca_01568.
Step 4: ADP <=> ATP. ATP + NDP <=> ADP + Nucleoside triphosphate (R00331, EC 2.7.4.6). Catalysed by nucleoside-diphosphate kinase: ndk.

## Isoleucine biosynthesis, pyruvate => 2-oxobutanoate (module M00535, complete in this genome)
Step 1: Pyruvate <=> (R)-2-Methylmalate. Acetyl-CoA + Pyruvate + H2O <=> (R)-2-Methylmalate + CoA (R07399, EC 2.3.3.21). Catalysed by (R)-citramalate synthase: leuA_1 (tca_00693).
Step 2: (R)-2-Methylmalate <=> 2-Methylmaleate. (R)-2-Methylmalate <=> 2-Methylmaleate + H2O (R03896, EC 4.2.1.35). Catalysed by 3-isopropylmalate/(R)-2-methylmalate dehydratase large subunit: dmdA_1 (tca_01339); 3-isopropylmalate/(R)-2-methylmalate dehydratase small subunit: DmdB_2 (tca_01340).
Step 3: 2-Methylmaleate <=> D-erythro-3-Methylmalate. 2-Methylmaleate + H2O <=> D-erythro-3-Methylmalate (R03898, EC 4.2.1.35). Catalysed by 3-isopropylmalate/(R)-2-methylmalate dehydratase large subunit: dmdA_1; 3-isopropylmalate/(R)-2-methylmalate dehydratase small subunit: DmdB_2.
Step 4: D-erythro-3-Methylmalate <=> 2-Oxobutanoate. 2-Oxobutanoate + CO2 + NADH + H+ <=> D-erythro-3-Methylmalate + NAD+ (R00994, EC 1.1.1.85). Catalysed by 3-isopropylmalate dehydrogenase: hicd_2 (tca_01341).

## Leucine biosynthesis, 2-oxoisovalerate => 2-oxoisocaproate (module M00432, complete in this genome)
Step 1: 3-Methyl-2-oxobutanoic acid + Acetyl-CoA <=> alpha-Isopropylmalate. alpha-Isopropylmalate + CoA <=> Acetyl-CoA + 3-Methyl-2-oxobutanoic acid + H2O (R01213, EC 2.3.3.13). Catalysed by 2-isopropylmalate synthase: leuA_2 (tca_01427).
Step 2: alpha-Isopropylmalate => (2R,3S)-3-Isopropylmalate. alpha-Isopropylmalate <=> 2-Isopropylmaleate + H2O (R03968, EC 4.2.1.33). Catalysed by 3-isopropylmalate/(R)-2-methylmalate dehydratase large subunit: dmdA_1; 3-isopropylmalate/(R)-2-methylmalate dehydratase small subunit: DmdB_2. Then: (2R,3S)-3-Isopropylmalate <=> 2-Isopropylmaleate + H2O (R04001, EC 4.2.1.33). Catalysed by 3-isopropylmalate/(R)-2-methylmalate dehydratase large subunit: dmdA_1; 3-isopropylmalate/(R)-2-methylmalate dehydratase small subunit: DmdB_2.
Step 3: (2R,3S)-3-Isopropylmalate <=> 4-Methyl-2-oxopentanoate. (2R,3S)-3-Isopropylmalate + NAD+ <=> (2S)-2-Isopropyl-3-oxosuccinate + NADH + H+ (R04426, EC 1.1.1.85). Catalysed by 3-isopropylmalate dehydrogenase: hicd_2. Then: 4-Methyl-2-oxopentanoate + CO2 <=> (2S)-2-Isopropyl-3-oxosuccinate (R01652). Non-enzymatic.

## dTDP-L-Rha biosynthesis, Glc-1P => dTDP-L-Rha (module M00793, complete in this genome)
Step 1: D-Glucose 1-phosphate <=> dTDP-glucose. dTTP + D-Glucose 1-phosphate <=> Diphosphate + dTDP-glucose (R02328, EC 2.7.7.24). Catalysed by glucose-1-phosphate thymidylyltransferase: rmlA (tca_01732); UDP-N-acetylglucosamine diphosphorylase / glucose-1-phosphate thymidylyltransferase / UDP-N-acetylgalactosamine diphosphorylase / glucosamine-1-phosphate N-acetyltransferase / galactosamine-1-phosphate N-acetyltransferase: glmU_3 (tca_01538).
Step 2: dTDP-glucose <=> dTDP-4-oxo-6-deoxy-D-glucose. dTDP-glucose <=> dTDP-4-oxo-6-deoxy-D-glucose + H2O (R06513, EC 4.2.1.46). Catalysed by dTDP-glucose 4,6-dehydratase: rfbB (tca_00341), rffG (tca_01730).
Step 3: dTDP-4-oxo-6-deoxy-D-glucose <=> dTDP-4-dehydro-beta-L-rhamnose (R06514, EC 5.1.3.13). Catalysed by dTDP-4-dehydrorhamnose 3,5-epimerase: tca_00541, rmlC (tca_01731).
Step 4: dTDP-4-dehydro-beta-L-rhamnose <=> dTDP-L-rhamnose. dTDP-L-rhamnose + NADP+ <=> dTDP-4-dehydro-beta-L-rhamnose + NADPH + H+ (R02777, EC 1.1.1.133). Catalysed by dTDP-4-dehydrorhamnose reductase: strL (tca_01733).

## UDP-GlcNAc biosynthesis, prokaryotes, Fru-6P => UDP-GlcNAc (module M00909, complete in this genome)
Step 1: D-Fructose 6-phosphate <=> D-Glucosamine 6-phosphate. L-Glutamine + D-Fructose 6-phosphate <=> L-Glutamate + D-Glucosamine 6-phosphate (R00768, EC 2.6.1.16). Catalysed by glutamine---fructose-6-phosphate transaminase (isomerizing): glmS_1 (tca_00155).
Step 2: D-Glucosamine 6-phosphate <=> alpha-D-Glucosamine 1-phosphate. alpha-D-Glucosamine 1-phosphate <=> D-Glucosamine 6-phosphate (R02060, EC 5.4.2.10). Catalysed by phosphoglucosamine mutase: glmM_2 (tca_01539).
Step 3: alpha-D-Glucosamine 1-phosphate <=> N-Acetyl-alpha-D-glucosamine 1-phosphate. Acetyl-CoA + alpha-D-Glucosamine 1-phosphate <=> CoA + N-Acetyl-alpha-D-glucosamine 1-phosphate (R05332, EC 2.3.1.157). Catalysed by UDP-N-acetylglucosamine diphosphorylase / glucose-1-phosphate thymidylyltransferase / UDP-N-acetylgalactosamine diphosphorylase / glucosamine-1-phosphate N-acetyltransferase / galactosamine-1-phosphate N-acetyltransferase: glmU_3.
Step 4: N-Acetyl-alpha-D-glucosamine 1-phosphate <=> UDP-N-acetyl-alpha-D-glucosamine. UTP + N-Acetyl-alpha-D-glucosamine 1-phosphate <=> Diphosphate + UDP-N-acetyl-alpha-D-glucosamine (R00416, EC 2.7.7.23). Catalysed by UDP-N-acetylglucosamine diphosphorylase / glucose-1-phosphate thymidylyltransferase / UDP-N-acetylgalactosamine diphosphorylase / glucosamine-1-phosphate N-acetyltransferase / galactosamine-1-phosphate N-acetyltransferase: glmU_3.

## C10-C20 isoprenoid biosynthesis, bacteria (module M00364, complete in this genome)
Step 1: Dimethylallyl diphosphate + Isopentenyl diphosphate <=> Geranyl diphosphate. Dimethylallyl diphosphate + Isopentenyl diphosphate <=> Diphosphate + Geranyl diphosphate (R01658, EC 2.5.1.1). Catalysed by geranylgeranyl diphosphate synthase, type I: ispB (tca_00050).
Step 2: Geranyl diphosphate + Isopentenyl diphosphate <=> trans,trans-Farnesyl diphosphate. Geranyl diphosphate + Isopentenyl diphosphate <=> Diphosphate + trans,trans-Farnesyl diphosphate (R02003, EC 2.5.1.10). Catalysed by geranylgeranyl diphosphate synthase, type I: ispB.
Step 3: trans,trans-Farnesyl diphosphate + Isopentenyl diphosphate <=> Geranylgeranyl diphosphate. trans,trans-Farnesyl diphosphate + Isopentenyl diphosphate <=> Diphosphate + Geranylgeranyl diphosphate (R02061, EC 2.5.1.29). Catalysed by geranylgeranyl diphosphate synthase, type I: ispB.

## Acetyl-CoA pathway, CO2 => acetyl-CoA (module M00422, complete in this genome)
Step 1: CO2 <=> CO. CO + H2O + 2 Oxidized ferredoxin <=> CO2 + 2 Reduced ferredoxin + 2 H+ (R07157, EC 1.2.7.4). Catalysed by anaerobic carbon-monoxide dehydrogenase, CODH/ACS complex subunit alpha: tca_00999, tca_01655; anaerobic carbon-monoxide dehydrogenase, CODH/ACS complex subunit epsilon: tca_00998, tca_01656; anaerobic carbon-monoxide dehydrogenase iron sulfur subunit: cooF_1 (tca_01000), cooF_3 (tca_01682), hyfA (tca_01683).
Step 2: CO <=> Acetyl-CoA. Reaction R09096 (tca_01657, acsD, acsC_2), as in step 3 of module M00357. Alternatively: Acetyl-CoA + Tetrahydrosarcinapterin <=> CoA + 5-Methyl-H4SPT + CO (R10219). Catalysed by acetyl-CoA decarbonylase/synthase, CODH/ACS complex subunit beta: tca_01657; acetyl-CoA decarbonylase/synthase, CODH/ACS complex subunit delta: acsD; acetyl-CoA decarbonylase/synthase, CODH/ACS complex subunit gamma: acsC_2.

## Pentose phosphate pathway, archaea, fructose-6P => ribose-5P (module M00580, complete in this genome)
Step 1: D-Fructose 6-phosphate <=> D-arabino-Hex-3-ulose 6-phosphate. D-arabino-Hex-3-ulose 6-phosphate <=> D-Fructose 6-phosphate (R05339, EC 5.3.1.27). Catalysed by 6-phospho-3-hexuloisomerase: hxlB_1 (tca_00229), hxlB_2 (tca_01495).
Step 2: D-arabino-Hex-3-ulose 6-phosphate <=> D-Ribulose 5-phosphate. D-Ribulose 5-phosphate + Formaldehyde <=> D-arabino-Hex-3-ulose 6-phosphate (R05338, EC 4.1.2.43). Catalysed by 3-hexulose-6-phosphate synthase: proA (tca_00853); bifunctional enzyme Fae/Hps: fae (tca_01421).
Step 3: D-Ribulose 5-phosphate <=> D-Ribose 5-phosphate. D-Ribose 5-phosphate <=> D-Ribulose 5-phosphate (R01056, EC 5.3.1.6). Catalysed by ribose 5-phosphate isomerase A: rpiA (tca_00579).

## Pyruvate oxidation, pyruvate => acetyl-CoA (module M00307, complete in this genome)
Step 1: Pyruvate + Thiamin diphosphate => 2-(alpha-Hydroxyethyl)thiamine diphosphate. Pyruvate + Thiamin diphosphate <=> 2-(alpha-Hydroxyethyl)thiamine diphosphate + CO2 (R00014, EC 2.2.1.6). Catalysed by acetolactate synthase I/II/III large subunit: ilvB_2, ilvG; acetolactate synthase I/III small subunit: ilvH.
Step 2: 2-(alpha-Hydroxyethyl)thiamine diphosphate + Enzyme N6-(lipoyl)lysine => [Dihydrolipoyllysine-residue acetyltransferase] S-acetyldihydrolipoyllysine + Thiamin diphosphate. Reaction R03270. No gene is listed for this step.
Step 3: [Dihydrolipoyllysine-residue acetyltransferase] S-acetyldihydrolipoyllysine => Acetyl-CoA + Enzyme N6-(dihydrolipoyl)lysine. Reaction R02569. No gene is listed for this step.
  Alternative to steps 1-3: Pyruvate <=> Acetyl-CoA. Pyruvate + CoA + NAD+ <=> Acetyl-CoA + CO2 + NADH + H+ (R00209, EC 1.2.1.104). Catalysed by dihydrolipoyl dehydrogenase: garB (tca_01595). Alternatively: Reaction R01196 (porA, tca_01684, porD_2, porC, korA_1, korA_3, korB_1, korB_3), as in step 1 of module M00620.
Step 4: Enzyme N6-(dihydrolipoyl)lysine <=> Enzyme N6-(lipoyl)lysine. Enzyme N6-(dihydrolipoyl)lysine + NAD+ <=> Enzyme N6-(lipoyl)lysine + NADH + H+ (R07618, EC 1.8.1.4). Catalysed by dihydrolipoyl dehydrogenase: garB.

## Arginine biosynthesis, ornithine => arginine (module M00844, complete in this genome)
Step 1: Carbamoyl phosphate + L-Ornithine <=> L-Citrulline. Carbamoyl phosphate + L-Ornithine <=> Orthophosphate + L-Citrulline (R01398, EC 2.1.3.3). Catalysed by ornithine carbamoyltransferase: argF (tca_01396).
Step 2: L-Citrulline + L-Aspartate <=> N-(L-Arginino)succinate. ATP + L-Citrulline + L-Aspartate <=> AMP + Diphosphate + N-(L-Arginino)succinate (R01954, EC 6.3.4.5). Catalysed by argininosuccinate synthase: argG (tca_01211).
Step 3: N-(L-Arginino)succinate <=> L-Arginine + Fumarate. N-(L-Arginino)succinate <=> Fumarate + L-Arginine (R01086, EC 4.3.2.1). Catalysed by argininosuccinate lyase: argH (tca_00249).

## UDP-ManNAcA biosynthesis, UDP-GlcNAc => UDP-ManNAcA (module M01014, complete in this genome)
Step 1: UDP-N-acetyl-alpha-D-glucosamine <=> UDP-N-acetyl-D-mannosamine (R00420, EC 5.1.3.14). Catalysed by UDP-N-acetylglucosamine 2-epimerase (non-hydrolysing): wbpI (tca_00805).
Step 2: UDP-N-acetyl-D-mannosamine <=> UDP-N-acetyl-D-mannosaminouronate. UDP-N-acetyl-D-mannosamine + 2 NAD+ + H2O <=> UDP-N-acetyl-D-mannosaminouronate + 2 NADH + 2 H+ (R03317, EC 1.1.1.336). Catalysed by UDP-N-acetyl-D-mannosaminuronic acid dehydrogenase: wecC (tca_00804).

## UDP-Galf biosynthesis, UDP-Glc => UDP-Galf (module M01004, complete in this genome)
Step 1: UDP-glucose <=> UDP-alpha-D-galactose (R00291, EC 5.1.3.2). Catalysed by UDP-glucose 4-epimerase: galE (tca_00601).
Step 2: UDP-alpha-D-galactose <=> UDP-alpha-D-galactofuranose (R00505, EC 5.4.99.9). Catalysed by UDP-galactopyranose mutase: fcf2 (tca_00313).

## Histidine biosynthesis, PRPP => histidine (module M00026, partly present)
Step 1: 5-Phospho-alpha-D-ribose 1-diphosphate <=> 1-(5-Phospho-D-ribosyl)-ATP. 1-(5-Phospho-D-ribosyl)-ATP + Diphosphate <=> ATP + 5-Phospho-alpha-D-ribose 1-diphosphate (R01071, EC 2.4.2.17). Catalysed by ATP phosphoribosyltransferase: hisG_2 (tca_01453).
Step 2: 1-(5-Phospho-D-ribosyl)-ATP <=> Phosphoribosyl-AMP. 1-(5-Phospho-D-ribosyl)-ATP + H2O <=> Phosphoribosyl-AMP + Diphosphate (R04035, EC 3.6.1.31). Catalysed by phosphoribosyl-ATP pyrophosphohydrolase: hisE (tca_01237).
Step 3: Phosphoribosyl-AMP <=> 5-(5-Phospho-D-ribosylaminoformimino)-1-(5-phosphoribosyl)-imidazole-4-carboxamide. Phosphoribosyl-AMP + H2O <=> 5-(5-Phospho-D-ribosylaminoformimino)-1-(5-phosphoribosyl)-imidazole-4-carboxamide (R04037, EC 3.5.4.19). Catalysed by phosphoribosyl-AMP cyclohydrolase: hisI (tca_00225).
Step 4: 5-(5-Phospho-D-ribosylaminoformimino)-1-(5-phosphoribosyl)-imidazole-4-carboxamide <=> N-(5'-Phospho-D-1'-ribulosylformimino)-5-amino-1-(5''-phospho-D-ribosyl)-4-imidazolecarboxamide (R04640, EC 5.3.1.16). Catalysed by phosphoribosylformimino-5-aminoimidazole carboxamide ribotide isomerase: hisA_1 (tca_00642), hisA_2 (tca_00810).
Step 5: N-(5'-Phospho-D-1'-ribulosylformimino)-5-amino-1-(5''-phospho-D-ribosyl)-4-imidazolecarboxamide <=> D-erythro-1-(Imidazol-4-yl)glycerol 3-phosphate. N-(5'-Phospho-D-1'-ribulosylformimino)-5-amino-1-(5''-phospho-D-ribosyl)-4-imidazolecarboxamide + L-Glutamine <=> D-erythro-1-(Imidazol-4-yl)glycerol 3-phosphate + 1-(5'-Phosphoribosyl)-5-amino-4-imidazolecarboxamide + L-Glutamate (R04558, EC 4.3.2.10). Catalysed by imidazole glycerol-phosphate synthase subunit HisF: hisF (tca_01296); imidazole glycerol-phosphate synthase subunit HisH: hisH1 (tca_01472).
Step 6: D-erythro-1-(Imidazol-4-yl)glycerol 3-phosphate <=> 3-(Imidazol-4-yl)-2-oxopropyl phosphate. D-erythro-1-(Imidazol-4-yl)glycerol 3-phosphate <=> 3-(Imidazol-4-yl)-2-oxopropyl phosphate + H2O (R03457, EC 4.2.1.19). Catalysed by imidazoleglycerol-phosphate dehydratase: hisB (tca_01416).
Step 7: 3-(Imidazol-4-yl)-2-oxopropyl phosphate <=> L-Histidinol phosphate. L-Histidinol phosphate + 2-Oxoglutarate <=> 3-(Imidazol-4-yl)-2-oxopropyl phosphate + L-Glutamate (R03243, EC 2.6.1.9). Catalysed by histidinol-phosphate aminotransferase: hisC (tca_01536).
Step 8: L-Histidinol phosphate <=> L-Histidinol. Reaction R03013. No gene is listed for this step.
Step 9: L-Histidinol <=> L-Histidinal. L-Histidinol + NAD+ <=> L-Histidinal + NADH + H+ (R03012, EC 1.1.1.23). Catalysed by histidinol dehydrogenase: hisD (tca_00205).
Step 10: L-Histidinal <=> L-Histidine. L-Histidinal + H2O + NAD+ <=> L-Histidine + NADH + H+ (R01163, EC 1.1.1.23). Catalysed by histidinol dehydrogenase: hisD.

## De novo purine biosynthesis, PRPP + glutamine => IMP (module M00048, partly present)
Step 1: 5-Phospho-alpha-D-ribose 1-diphosphate + L-Glutamine <=> 5-Phosphoribosylamine. 5-Phosphoribosylamine + Diphosphate + L-Glutamate <=> L-Glutamine + 5-Phospho-alpha-D-ribose 1-diphosphate + H2O (R01072, EC 2.4.2.14). Catalysed by amidophosphoribosyltransferase: purF_2 (tca_00616).
Step 2: 5-Phosphoribosylamine <=> 5'-Phosphoribosylglycinamide. ATP + 5-Phosphoribosylamine + Glycine <=> ADP + Orthophosphate + 5'-Phosphoribosylglycinamide (R04144, EC 6.3.4.13). Catalysed by phosphoribosylamine---glycine ligase: purD (tca_01395).
Step 3: 5'-Phosphoribosylglycinamide <=> 5'-Phosphoribosyl-N-formylglycinamide. Reaction R04325 or R06974. No gene is listed for this step.
Step 4: 5'-Phosphoribosyl-N-formylglycinamide <=> 2-(Formamido)-N1-(5'-phosphoribosyl)acetamidine. ATP + 5'-Phosphoribosyl-N-formylglycinamide + L-Glutamine + H2O <=> ADP + Orthophosphate + 2-(Formamido)-N1-(5'-phosphoribosyl)acetamidine + L-Glutamate (R04463, EC 6.3.5.3). Catalysed by phosphoribosylformylglycinamidine synthase subunit PurS: purS (tca_00153); phosphoribosylformylglycinamidine synthase subunit PurQ / glutaminase: purQ_1 (tca_00152); phosphoribosylformylglycinamidine synthase subunit PurL: purL_1 (tca_01328).
Step 5: 2-(Formamido)-N1-(5'-phosphoribosyl)acetamidine <=> Aminoimidazole ribotide. ATP + 2-(Formamido)-N1-(5'-phosphoribosyl)acetamidine <=> ADP + Orthophosphate + Aminoimidazole ribotide (R04208, EC 6.3.3.1). Catalysed by phosphoribosylformylglycinamidine cyclo-ligase: purM (tca_01161).
Step 6: Aminoimidazole ribotide <=> 5-Carboxyamino-1-(5-phospho-D-ribosyl)imidazole. Reaction R07404. No gene is listed for this step.
Step 7: 5-Carboxyamino-1-(5-phospho-D-ribosyl)imidazole <=> 1-(5-Phospho-D-ribosyl)-5-amino-4-imidazolecarboxylate (R07405, EC 5.4.99.18). Catalysed by 5-(carboxyamino)imidazole ribonucleotide mutase: purE_2 (tca_01346).
Step 8: 1-(5-Phospho-D-ribosyl)-5-amino-4-imidazolecarboxylate <=> 1-(5'-Phosphoribosyl)-5-amino-4-(N-succinocarboxamide)-imidazole. ATP + 1-(5-Phospho-D-ribosyl)-5-amino-4-imidazolecarboxylate + L-Aspartate <=> ADP + Orthophosphate + 1-(5'-Phosphoribosyl)-5-amino-4-(N-succinocarboxamide)-imidazole (R04591, EC 6.3.2.6). Catalysed by phosphoribosylaminoimidazole-succinocarboxamide synthase: purC (tca_00154).
Step 9: 1-(5'-Phosphoribosyl)-5-amino-4-(N-succinocarboxamide)-imidazole <=> 1-(5'-Phosphoribosyl)-5-amino-4-imidazolecarboxamide. 1-(5'-Phosphoribosyl)-5-amino-4-(N-succinocarboxamide)-imidazole <=> Fumarate + 1-(5'-Phosphoribosyl)-5-amino-4-imidazolecarboxamide (R04559, EC 4.3.2.2). Catalysed by adenylosuccinate lyase: purB.
Step 10: 1-(5'-Phosphoribosyl)-5-amino-4-imidazolecarboxamide <=> 1-(5'-Phosphoribosyl)-5-formamido-4-imidazolecarboxamide. Formate + ATP + 1-(5'-Phosphoribosyl)-5-amino-4-imidazolecarboxamide <=> ADP + Orthophosphate + 1-(5'-Phosphoribosyl)-5-formamido-4-imidazolecarboxamide (R06975, EC 6.3.4.23). Catalysed by 5-formaminoimidazole-4-carboxamide-1-(beta)-D-ribofuranosyl 5'-monophosphate synthetase: tca_01158.
Step 11: 1-(5'-Phosphoribosyl)-5-formamido-4-imidazolecarboxamide <=> IMP. IMP + H2O <=> 1-(5'-Phosphoribosyl)-5-formamido-4-imidazolecarboxamide (R01127, EC 3.5.4.10). Catalysed by IMP cyclohydrolase: tca_00981.

## Deoxyribonucleotide biosynthesis, ADP/GDP/CDP/UDP => dATP/dGTP/dCTP/dUTP (module M00053, partly present)
Step 1: ADP <=> dADP. dADP + Thioredoxin disulfide + H2O <=> Thioredoxin + ADP (R02017, EC 1.17.4.1). Catalysed by ribonucleoside-diphosphate reductase alpha chain: nrdZ (tca_00622).
Step 2: dADP <=> dATP. ATP + dADP <=> ADP + dATP (R01137, EC 2.7.4.6). Catalysed by nucleoside-diphosphate kinase: ndk.
Step 3: New starting compound: GDP <=> dGDP. dGDP + Thioredoxin disulfide + H2O <=> GDP + Thioredoxin (R02019, EC 1.17.4.1). Catalysed by ribonucleoside-diphosphate reductase alpha chain: nrdZ.
Step 4: dGDP <=> dGTP. ATP + dGDP <=> ADP + dGTP (R01857, EC 2.7.4.6). Catalysed by nucleoside-diphosphate kinase: ndk.
Step 5: New starting compound: CDP <=> dCDP. dCDP + Thioredoxin disulfide + H2O <=> Thioredoxin + CDP (R02024, EC 1.17.4.1). Catalysed by ribonucleoside-diphosphate reductase alpha chain: nrdZ.
Step 6: dCDP <=> dCTP. ATP + dCDP <=> ADP + dCTP (R02326, EC 2.7.4.6). Catalysed by nucleoside-diphosphate kinase: ndk.
Step 7: New starting compound: UDP <=> dUDP. dUDP + Thioredoxin disulfide + H2O <=> Thioredoxin + UDP (R02018, EC 1.17.4.1). Catalysed by ribonucleoside-diphosphate reductase alpha chain: nrdZ.
Step 8: dUDP <=> dUTP. ATP + dUDP <=> ADP + dUTP (R02331, EC 2.7.4.6). Catalysed by nucleoside-diphosphate kinase: ndk.

## Gluconeogenesis, oxaloacetate => fructose-6P (module M00003, partly present)
Step 1: Oxaloacetate <=> Phosphoenolpyruvate. Reaction R00431 or R00726 or R00341. No gene is listed for this step.
Step 2: Phosphoenolpyruvate <=> 2-Phospho-D-glycerate. 2-Phospho-D-glycerate <=> Phosphoenolpyruvate + H2O (R00658, EC 4.2.1.11). Catalysed by enolase 1/2/3: eno2 (tca_00043).
Step 3: 2-Phospho-D-glycerate <=> 3-Phospho-D-glycerate (R01518, EC 5.4.2.12). Catalysed by 2,3-bisphosphoglycerate-independent phosphoglycerate mutase: tca_00384, gpmI (tca_01540).
Step 4: 3-Phospho-D-glycerate <=> 3-Phospho-D-glyceroyl phosphate. ATP + 3-Phospho-D-glycerate <=> ADP + 3-Phospho-D-glyceroyl phosphate (R01512, EC 2.7.2.3). Catalysed by phosphoglycerate kinase: pgk (tca_01006).
Step 5: 3-Phospho-D-glyceroyl phosphate <=> D-Glyceraldehyde 3-phosphate. D-Glyceraldehyde 3-phosphate + Orthophosphate + NAD+ <=> 3-Phospho-D-glyceroyl phosphate + NADH + H+ (R01061, EC 1.2.1.59). Catalysed by glyceraldehyde-3-phosphate dehydrogenase (NAD(P)+) (phosphorylating): tca_00970. Alternatively: D-Glyceraldehyde 3-phosphate + Orthophosphate + NADP+ <=> 3-Phospho-D-glyceroyl phosphate + NADPH + H+ (R01063, EC 1.2.1.59). Catalysed by glyceraldehyde-3-phosphate dehydrogenase (NAD(P)+) (phosphorylating): tca_00970.
Step 6: D-Glyceraldehyde 3-phosphate <=> Glycerone phosphate (R01015, EC 5.3.1.1). Catalysed by triosephosphate isomerase (TIM): tpiA (tca_01005).
Step 7: Glycerone phosphate + D-Glyceraldehyde 3-phosphate <=> D-Fructose 1,6-bisphosphate. D-Fructose 1,6-bisphosphate <=> Glycerone phosphate + D-Glyceraldehyde 3-phosphate (R01068, EC 4.1.2.13). Catalysed by fructose 1,6-bisphosphate aldolase/phosphatase: tca_01633; fructose-bisphosphate aldolase / 2-amino-3,7-dideoxy-D-threo-hept-6-ulosonate synthase: griI (tca_00548).
Step 8: D-Fructose 1,6-bisphosphate <=> D-Fructose 6-phosphate. D-Fructose 1,6-bisphosphate + H2O <=> D-Fructose 6-phosphate + Orthophosphate (R00762, EC 3.1.3.11). Catalysed by fructose 1,6-bisphosphate aldolase/phosphatase: tca_01633.

## Reductive citrate cycle (Arnon-Buchanan cycle) (module M00173, partly present)
Step 1: Acetyl-CoA <=> Pyruvate. Reaction R01196 (porA, tca_01684, porD_2, porC, korA_1, korA_3, korB_1, korB_3), as in step 1 of module M00620.
Step 2: Pyruvate <=> Phosphoenolpyruvate. ATP + Pyruvate + H2O <=> AMP + Phosphoenolpyruvate + Orthophosphate (R00199, EC 2.7.9.2). Catalysed by pyruvate, water dikinase: ppsA_2 (tca_01073).
Step 3: Phosphoenolpyruvate <=> Oxaloacetate. Orthophosphate + Oxaloacetate <=> H2O + Phosphoenolpyruvate + CO2 (R00345, EC 4.1.1.31). Catalysed by phosphoenolpyruvate carboxylase: ppcA (tca_00906).
  Alternative to steps 2-3: Pyruvate <=> Oxaloacetate. Reaction R00344 (accC, cfiA), as in step 2 of module M00620.
Step 4: Oxaloacetate <=> (S)-Malate. Reaction R00342 (ldh), as in step 3 of module M00620.
Step 5: (S)-Malate <=> Fumarate. Reaction R01082 (ttdA_1, ttdA_2, fumB, ttdB), as in step 4 of module M00620.
Step 6: Fumarate <=> Succinate. Reaction R02164 or R00402. No gene is listed for this step.
Step 7: Succinate <=> Succinyl-CoA. Reaction R00405 (sucD, sucC), as in step 6 of module M00620.
Step 8: Succinyl-CoA <=> 2-Oxoglutarate. Reaction R01197 (korA_1, korA_3, korB_1, korB_3, tca_00993, padE), as in step 7 of module M00620.
Step 9: 2-Oxoglutarate <=> Isocitrate. Reaction R00267. No gene is listed for this step.
Step 10: Isocitrate <=> cis-Aconitate. Reaction R01900. No gene is listed for this step.
Step 11: cis-Aconitate <=> Citrate. Reaction R01325. No gene is listed for this step.
Step 12: Citrate <=> (3S)-Citryl-CoA. Reaction R01322. No gene is listed for this step.
Step 13: (3S)-Citryl-CoA <=> Oxaloacetate + Acetyl-CoA. Reaction R00354. No gene is listed for this step.

## Cobalamin biosynthesis, aerobic, uroporphyrinogen III => precorrin 2 => cobyrinate a,c-diamide (module M00925, partly present)
Step 1: Uroporphyrinogen III <=> Precorrin 2. Reaction R03194 (sumT), as in step 1 of module M00924.
Step 2: Precorrin 2 <=> Precorrin 3A. S-Adenosyl-L-methionine + Precorrin 2 <=> S-Adenosyl-L-homocysteine + Precorrin 3A + H+ (R03948, EC 2.1.1.130). Catalysed by precorrin-2/cobalt-factor-2 C20-methyltransferase: cbiL.
Step 3: Precorrin 3A <=> Precorrin 3B. Reaction R05217. No gene is listed for this step.
Step 4: Precorrin 3B <=> Precorrin 4. S-Adenosyl-L-methionine + Precorrin 3B <=> S-Adenosyl-L-homocysteine + Precorrin 4 (R05180, EC 2.1.1.131). Catalysed by precorrin-3B C17-methyltransferase / cobalt-factor III methyltransferase: cbiH.
Step 5: Precorrin 4 <=> Precorrin 5. S-Adenosyl-L-methionine + Precorrin 4 <=> S-Adenosyl-L-homocysteine + Precorrin 5 (R05181, EC 2.1.1.133). Catalysed by precorrin-4/cobalt-precorrin-4 C11-methyltransferase: cbiF.
Step 6: Precorrin 5 <=> Precorrin 6X. Reaction R05219. No gene is listed for this step.
Step 7: Precorrin 6X <=> Precorrin 6Y. Precorrin 6Y + NADP+ <=> Precorrin 6X + NADPH + H+ (R05150, EC 1.3.1.54). Catalysed by precorrin-6A/cobalt-precorrin-6A reductase: cbiJ.
Step 8: Precorrin 6Y <=> Precorrin 8X. Reaction R05149. No gene is listed for this step.
Step 9: Precorrin 8X <=> Hydrogenobyrinate (R05177, EC 5.4.99.61). Catalysed by precorrin-8X/cobalt-precorrin-8 methylmutase: cbiC.
Step 10: Hydrogenobyrinate <=> Hydrogenobyrinate a,c diamide. Hydrogenobyrinate + 2 L-Glutamine + 2 ATP + 2 H2O <=> Hydrogenobyrinate a,c diamide + 2 Orthophosphate + 2 L-Glutamate + 2 ADP (R05224, EC 6.3.5.9). Catalysed by cobyrinic acid a,c-diamide synthase: cbiA.
Step 11: Hydrogenobyrinate a,c diamide <=> Cob(II)yrinate a,c diamide. Hydrogenobyrinate a,c diamide + Cobalt ion + ATP + H2O <=> Cob(II)yrinate a,c diamide + Orthophosphate + ADP + H+ (R05227, EC 6.6.1.2). Catalysed by cobaltochelatase CobN: cobN_2 (tca_00292), cobN_3 (tca_00420), cobN_4 (tca_00489), cobN_5 (tca_00646), cobN_6 (tca_01317).

## Siroheme biosynthesis, glutamyl-tRNA => siroheme (module M00846, partly present)
Step 1: L-Glutamyl-tRNA(Glu) <=> (S)-4-Amino-5-oxopentanoate. L-Glutamyl-tRNA(Glu) + NADPH + H+ <=> (S)-4-Amino-5-oxopentanoate + tRNA(Glu) + NADP+ (R04109, EC 1.2.1.70). Catalysed by glutamyl-tRNA reductase: hemA (tca_00973).
Step 2: (S)-4-Amino-5-oxopentanoate <=> 5-Aminolevulinate. 5-Aminolevulinate <=> (S)-4-Amino-5-oxopentanoate (R02272, EC 5.4.3.8). Catalysed by glutamate-1-semialdehyde 2,1-aminomutase: hemL (tca_00208).
Step 3: 5-Aminolevulinate <=> Porphobilinogen. 2 5-Aminolevulinate <=> Porphobilinogen + 2 H2O (R00036, EC 4.2.1.24). Catalysed by porphobilinogen synthase: hemB (tca_00713).
Step 4: Porphobilinogen <=> Hydroxymethylbilane. 4 Porphobilinogen + H2O <=> Hydroxymethylbilane + 4 Ammonia (R00084, EC 2.5.1.61). Catalysed by hydroxymethylbilane synthase: hemC (tca_00839).
Step 5: Hydroxymethylbilane <=> Uroporphyrinogen III. Hydroxymethylbilane <=> Uroporphyrinogen III + H2O (R03165, EC 4.2.1.75). Catalysed by uroporphyrinogen-III synthase: tca_00150.
Step 6: Uroporphyrinogen III <=> Precorrin 2. Reaction R03194 (sumT), as in step 1 of module M00924.
Step 7: Precorrin 2 <=> Sirohydrochlorin. Reaction R03947 (sirC), as in step 2 of module M00924.
Step 8: Sirohydrochlorin <=> Siroheme. Reaction R02864. No gene is listed for this step.

## NAD biosynthesis, aspartate => quinolinate => NAD (module M00115, partly present)
Step 1: L-Aspartate <=> Iminoaspartate. L-Aspartate + NAD+ <=> Iminoaspartate + NADH + H+ (R07410, EC 1.4.1.21). Catalysed by aspartate dehydrogenase: nadX (tca_00936). Alternatively: L-Aspartate + NADP+ <=> Iminoaspartate + NADPH + H+ (R07407, EC 1.4.1.21). Catalysed by aspartate dehydrogenase: nadX.
Step 2: Iminoaspartate <=> Quinolinate. Quinolinate + 2 H2O + Orthophosphate <=> Iminoaspartate + Glycerone phosphate (R04292, EC 2.5.1.72). Catalysed by quinolinate synthase: nadA (tca_01765).
